Cardiolipin Biosynthesis CL(i-12:0/i-15:0/17:0/i-18:0) (SMP0401296, PW412401)

Organism: Homo sapiens
Category: Metabolite Pathway / Metabolic

Description:
Cardiolipin (CL) is an important component of the inner mitochondrial membrane where it constitutes about 20% of the total lipid composition. It is essential for the optimal function of numerous enzymes that are involved in mitochondrial energy metabolism (Wikipedia). Cardiolipin biosynthesis occurs mainly in the mitochondria, but there also exists an alternative synthesis route for CDP-diacylglycerol that takes place in the endoplasmic reticulum. This second route may supplement this pathway. All membrane-localized enzymes are coloured dark green in the image. First, dihydroxyacetone phosphate (or glycerone phosphate) from glycolysis is used by the cytosolic enzyme glycerol-3-phosphate dehydrogenase [NAD(+)] to synthesize sn-glycerol 3-phosphate. Second, the mitochondrial outer membrane enzyme glycerol-3-phosphate acyltransferase esterifies an acyl-group to the sn-1 position of sn-glycerol 3-phosphate to form 1-acyl-sn-glycerol 3-phosphate (lysophosphatidic acid or LPA). Third, the enzyme 1-acyl-sn-glycerol-3-phosphate acyltransferase converts LPA into phosphatidic acid (PA or 1,2-diacyl-sn-glycerol 3-phosphate) by esterifying an acyl-group to the sn-2 position of the glycerol backbone. PA is then transferred to the inner mitochondrial membrane to continue cardiolipin synthesis. Fourth, magnesium-dependent phosphatidate cytidylyltransferase catalyzes the conversion of PA into CDP-diacylglycerol. Fifth, CDP-diacylglycerol--glycerol-3-phosphate 3-phosphatidyltransferase synthesizes phosphatidylglycerophosphate (PGP). Sixth, phosphatidylglycerophosphatase and protein-tyrosine phosphatase dephosphorylates PGP to form phosphatidylglycerol (PG). Last, cardiolipin synthase catalyzes the synthesis of cardiolipin by transferring a phosphatidyl group from a second CDP-diacylglycerol to PG. It requires a divalent metal cation cofactor.

Reactions among these elements:
1. Dihydroxyacetone phosphate + NADH => Glycerol 3-phosphate + NAD; enzyme: Glycerol-3-phosphate dehydrogenase [NAD(+)], cytoplasmic (GPD1)
2. Isododecanoyl-CoA + Glycerol 3-phosphate => Coenzyme A + LysoPA(i-12:0/0:0); enzyme: Glycerol-3-phosphate acyltransferase (GPAM)
3. LysoPA(i-12:0/0:0) + Isopentadecanoyl-CoA => PA(i-12:0/i-15:0) + Coenzyme A; enzyme: 1-Acyl-sn-glycerol-3-phosphate acyltransferase epsilon (AGPAT5)
4. Cytidine triphosphate + PA(i-12:0/i-15:0) => Pyrophosphate + CDP-DG(i-12:0/i-15:0); enzyme: Phosphatidate cytidylyltransferase 2 (CDS2)
5. CDP-DG(i-12:0/i-15:0) + Glycerol 3-phosphate => PGP(i-12:0/i-15:0) + Cytidine monophosphate; enzyme: CDP-diacylglycerol--glycerol-3-phosphate 3-phosphatidyltransferase, mitochondrial (PGS1)

Proteins:
Glycerol-3-phosphate dehydrogenase [NAD(+)], cytoplasmic (GPD1, P21695); 1-Acyl-sn-glycerol-3-phosphate acyltransferase epsilon (AGPAT5, Q9NUQ2); Phosphatidate cytidylyltransferase 2 (CDS2, O95674); CDP-diacylglycerol--glycerol-3-phosphate 3-phosphatidyltransferase, mitochondrial (PGS1, Q32NB8); Phosphatidylglycerophosphatase and protein-tyrosine phosphatase 1 (PTPMT1, Q8WUK0); Cardiolipin synthase (CRLS1, Q9UJA2); Glycerol-3-phosphate acyltransferase

Genes in the diagram:
GPAM

Metabolites:
CDP-DG(i-12:0/i-15:0); Coenzyme A; Cytidine monophosphate; Cytidine triphosphate; Dihydroxyacetone phosphate; Glycerol 3-phosphate; Hydrogen Ion; Isododecanoyl-CoA; Isopentadecanoyl-CoA; LysoPA(i-12:0/0:0); NAD; NADH; PA(i-12:0/i-15:0); PG(16:0/16:0); PGP(i-12:0/i-15:0); Phosphate; Pyrophosphate; Water

References:
PMID 16678169, PMID 21173190, PMID 22409430, PMID 16460752, PMID 24549054, PMID 7772607, PMID 14702039, PMID 17974005